KBase model GCF_000317675.1: Methane metabolism
Organism: Cyanobacterium aponinum PCC 10605
4 reactions and 9 genes.
The model file names no subsystems; reactions are grouped by the subsystem or pathway that their identifiers have in BiGG, VMH, KEGG or MetaCyc, so a group may be only a fragment of its pathway.

1. Coenzyme B:coenzyme M:methanophenazine oxidoreductase (rxn03126_c0), EC 1.8.98.1
   H+ + CoM-S-S-CoB + Dihydromethanophenazine → CoM + HTP + Methanophenazine  (cytosol)
   Genes: (CYAN10605_RS13885 and CYAN10605_RS13900) or (CYAN10605_RS13890 and CYAN10605_RS13905) or CYAN10605_RS13895
   KEGG R04540

2. ATP:D-fructose-6-phosphate 1-phosphotransferase (rxn00545_c0), EC 2.7.1.11
   ATP + D-fructose-6-phosphate ⇌ ADP + H+ + D-fructose-1,6-bisphosphate  (cytosol)
   Genes: CYAN10605_RS13325
   KEGG R00756

3. D-Fructose-1,6-bisphosphate 1-phosphohydrolase (rxn00549_c0), EC 3.1.3.11
   H2O + D-fructose-1,6-bisphosphate → Phosphate + D-fructose-6-phosphate  (cytosol)
   Genes: CYAN10605_RS03570 or CYAN10605_RS13985
   KEGG R00762

4. D-fructose-1,6-bisphosphate D-glyceraldehyde-3-phosphate-lyase (glycerone-phosphate-forming) (rxn00786_c0), EC 4.1.2.13
   D-fructose-1,6-bisphosphate ⇌ Glycerone-phosphate + Glyceraldehyde3-phosphate  (cytosol)
   Genes: CYAN10605_RS15055
   KEGG R01068